A KEGG organism pathway
Organism: Xanthomonas citri pv. citri MN11 (Prokaryotes > Bacteria > other Gammaproteobacteria > Xanthomonas)
The steps and any description are KEGG's general ones. This genome's genes are matched to them by orthology.

Reaction sequence 1 (genes listed for only part of it):
1) Sulfur-carrier protein => Adenylyl-[sulfur-carrier protein]. Reaction R07459. No gene is listed for this step.
2) Adenylyl-[sulfur-carrier protein] => Thiocarboxy-[sulfur-carrier protein]. Reaction R07461. No gene is listed for this step.
3) New starting compound: L-Tyrosine => Iminoglycine. Reaction R10246. No gene is listed for this step.
4) 1-Deoxy-D-xylulose 5-phosphate + Iminoglycine + Thiocarboxy-[sulfur-carrier protein] => 2-[(2R,5Z)-2-Carboxy-4-methylthiazol-5(2H)-ylidene]ethyl phosphate. 1-Deoxy-D-xylulose 5-phosphate + Iminoglycine + Thiocarboxy-[sulfur-carrier protein] <=> 2-[(2R,5Z)-2-Carboxy-4-methylthiazol-5(2H)-ylidene]ethyl phosphate + Sulfur-carrier protein + 2 H2O (R10247, EC 2.8.1.10). Catalysed by thiazole synthase: J163_03460.
5) 2-[(2R,5Z)-2-Carboxy-4-methylthiazol-5(2H)-ylidene]ethyl phosphate => 2-(2-Carboxy-4-methylthiazol-5-yl)ethyl phosphate. Reaction R09977. No gene is listed for this step.
6) New starting compound: Aminoimidazole ribotide => 4-Amino-2-methyl-5-(phosphooxymethyl)pyrimidine. Aminoimidazole ribotide + S-Adenosyl-L-methionine <=> 4-Amino-2-methyl-5-(phosphooxymethyl)pyrimidine + 5'-Deoxyadenosine + L-Methionine + Formate + CO (R03472, EC 4.1.99.17). Catalysed by phosphomethylpyrimidine synthase: J163_03606.
7) 4-Amino-2-methyl-5-(phosphooxymethyl)pyrimidine => 4-Amino-5-hydroxymethyl-2-methylpyrimidine diphosphate. ATP + 4-Amino-2-methyl-5-(phosphooxymethyl)pyrimidine <=> ADP + 4-Amino-5-hydroxymethyl-2-methylpyrimidine diphosphate (R04509, EC 2.7.4.7). Catalysed by hydroxymethylpyrimidine/phosphomethylpyrimidine kinase: J163_01895.
8) 4-Amino-5-hydroxymethyl-2-methylpyrimidine diphosphate + 2-(2-Carboxy-4-methylthiazol-5-yl)ethyl phosphate => Thiamin monophosphate. 4-Amino-5-hydroxymethyl-2-methylpyrimidine diphosphate + 2-(2-Carboxy-4-methylthiazol-5-yl)ethyl phosphate <=> Thiamin monophosphate + Diphosphate + CO2 (R10712, EC 2.5.1.3). Catalysed by thiamine-phosphate pyrophosphorylase: J163_03576.
9) Thiamin monophosphate => Thiamin diphosphate. ATP + Thiamin monophosphate <=> ADP + Thiamin diphosphate (R00617, EC 2.7.4.16). Catalysed by thiamine-monophosphate kinase: J163_00872.

Reaction sequence 2 (genes listed for only part of it):
1) 5-(2-Hydroxyethyl)-4-methylthiazole => 4-Methyl-5-(2-phosphooxyethyl)thiazole. Reaction R04448. No gene is listed for this step.
2) New starting compound: 4-Amino-5-hydroxymethyl-2-methylpyrimidine => 4-Amino-2-methyl-5-(phosphooxymethyl)pyrimidine. ATP + 4-Amino-5-hydroxymethyl-2-methylpyrimidine <=> ADP + 4-Amino-2-methyl-5-(phosphooxymethyl)pyrimidine (R03471, EC 2.7.1.49). Catalysed by hydroxymethylpyrimidine/phosphomethylpyrimidine kinase: J163_01895.
3) 4-Amino-2-methyl-5-(phosphooxymethyl)pyrimidine => 4-Amino-5-hydroxymethyl-2-methylpyrimidine diphosphate. Reaction R04509 (J163_01895), as in step 7 of reaction sequence 1.
4) 4-Amino-5-hydroxymethyl-2-methylpyrimidine diphosphate + 4-Methyl-5-(2-phosphooxyethyl)thiazole => Thiamin monophosphate. 4-Amino-5-hydroxymethyl-2-methylpyrimidine diphosphate + 4-Methyl-5-(2-phosphooxyethyl)thiazole <=> Diphosphate + Thiamin monophosphate (R03223, EC 2.5.1.3). Catalysed by thiamine-phosphate pyrophosphorylase: J163_03576.

Further reactions:
Thiamin monophosphate => Thiamine. Thiamin monophosphate + H2O <=> Thiamine + Orthophosphate (R02135, EC 3.1.3.1, 3.1.3.100). Catalysed by alkaline phosphatase: J163_02924; ribosome biogenesis GTPase / thiamine phosphate phosphatase: J163_03655.
Thiamin diphosphate => Thiamin monophosphate. Thiamin diphosphate + H2O <=> Thiamin monophosphate + Orthophosphate (R00615, EC 3.6.1.-). Catalysed by ribosome biogenesis GTPase / thiamine phosphate phosphatase: J163_03655.
Thiamin diphosphate => Thiamin triphosphate. Thiamin diphosphate + ADP <=> Thiamin triphosphate + AMP (R11319, EC 2.7.4.3). Catalysed by adenylate kinase: J163_03596.
D-Glyceraldehyde 3-phosphate + Pyruvate => 1-Deoxy-D-xylulose 5-phosphate. Pyruvate + D-Glyceraldehyde 3-phosphate <=> 1-Deoxy-D-xylulose 5-phosphate + CO2 (R05636, EC 2.2.1.7). Catalysed by 1-deoxy-D-xylulose-5-phosphate synthase: J163_02730.

The pathway described above: Thiamine metabolism - Xanthomonas citri pv. citri MN11
KEGG pathway xcr00730
Class: Metabolism > Metabolism of cofactors and vitamins
